Murein Recycling in an organism or community that the file does not name
Subsystem of SRR9206423.asm1 (Gibbons-Lab/2021_microbiome_course_data), a genome-scale metabolic model of an organism or community that the file does not name. It holds 34 reactions and 17 genes.
The model file names no subsystems; reactions are grouped by the subsystem or pathway that their identifiers have in BiGG, VMH, KEGG or MetaCyc, so a group may be only a fragment of its pathway.

reaction | equation | compartment | EC | gene rule | PMID
ALAALAD: D-alanine-D-alanine dipeptidase | D-Alanyl-D-alanine + H2O -> 2 D-Alanine | cytosol | 3.4.13.22 | k141_125_39 | -
ALAGLUE: L-alanyl-gamma-glutamate epimerase | L-alanine-D-glutamate <-> L-alanine-L-glutamate | cytosol | 5.1.1.20 | - | -
LALGP: L-alanyl-gamma-L-glutamate peptidase | L-alanine-L-glutamate + H2O -> L-Alanine + L-Glutamate | cytosol | 3.4.13.18 | k141_17_41 or k141_70_50 | -
MDDEP3pp: Murein D,D-endopeptidase (murein5px4p) (periplasm) | H2O + Two disacharide linked murein units, pentapeptide crosslinked tetrapeptide (A2pm->D-ala) (middle of chain) -> Two linked disacharide pentapeptide and tetrapeptide murein units (uncrosslinked, middle of chain) | periplasm | - | k141_12_43 or k141_70_70 or k141_72_73 | -
MDDEP4pp: Murein D,D-endopeptidase (murein4px4px4p) (periplasm) | H2O + Three disacharide linked murein units (tetrapeptide crosslinked tetrapeptide (A2pm->D-ala) & tetrapeptide corsslinked tetrapeptide (A2pm->D-ala)) (middle of chain) -> Three disacharide linked murein units (tetrapeptide crosslinked tetrapeptide (A2pm->D-ala), one uncrosslinked tetrapaptide) (middle of chain) | periplasm | - | k141_12_43 or k141_70_70 or k141_72_73 | -
MLTGY4pp: Murein lytic transglycosylase (murein4px4p4p) (periplasm) | Three disacharide linked murein units (tetrapeptide crosslinked tetrapeptide (A2pm->D-ala), one uncrosslinked tetrapaptide) (middle of chain) -> N-Acetyl-D-glucosamine(anhydrous)N-Acetylmuramyl-tetrapeptide + Two disacharide linked murein units, tetrapeptide corsslinked tetrapeptide (A2pm->D-ala) (middle of chain) | periplasm | - | k141_118_41 or k141_70_67 or k141_79_81 | -
AGM4PApp: N-Acetyl-D-glucosamine(anhydrous)N-Acetylmuramyl-tetrapeptide amidase (periplasm) | N-Acetyl-D-glucosamine(anhydrous)N-Acetylmuramyl-tetrapeptide + H2O -> L-alanine-D-glutamate-meso-2,6-diaminoheptanedioate-D-alanine + N-Acetyl-D-glucosamine(anhydrous)N-Acetylmuramic acid | periplasm | - | k141_38_4 | -
4PCPpp: Tetrapeptide L,D-carboxypeptidase (periplasm) | L-alanine-D-glutamate-meso-2,6-diaminoheptanedioate-D-alanine + H2O -> L-alanine-D-glutamate-meso-2,6-diaminoheptanedioate + D-Alanine | periplasm | - | k141_12_43 | -
AGMt2pp: GlcNAc-anhMurNAc transport in via proton symport (periplasm) | N-Acetyl-D-glucosamine(anhydrous)N-Acetylmuramic acid [periplasm] + H+ [periplasm] -> N-Acetyl-D-glucosamine(anhydrous)N-Acetylmuramic acid [cytosol] + H+ [cytosol] | several | - | k141_98_119 | -
AGMH: N-Acetyl-D-glucosamine(anhydrous)N-Acetylmuramyl beta -1,4-N-acetylglucosaminidase | N-Acetyl-D-glucosamine(anhydrous)N-Acetylmuramic acid + H2O -> N-Acetyl-D-glucosamine + 1,6-anhydrous-N-Acetylmuramate | cytosol | - | k141_110_18 or k141_133_114 | -
ACGAMK: N-acetylglucosamine kinase | N-Acetyl-D-glucosamine + ATP -> N-Acetyl-D-glucosamine 6-phosphate + ADP + H+ | cytosol | 2.7.1.59 | - | -
ANHMK: 1,6-anhydrous-N-Acetylmuramate kinase | 1,6-anhydrous-N-Acetylmuramate + ATP + H2O -> N-acetylmuramate 6-phosphate + ADP + H+ | cytosol | - | - | -
AGM4PCPpp: N-Acetyl-D-glucosamine(anhydrous)N-Acetylmuramyl-tetrapeptide L,D-carboxypeptidase (periplasmic) | N-Acetyl-D-glucosamine(anhydrous)N-Acetylmuramyl-tetrapeptide + H2O -> D-Alanine + N-Acetyl-D-glucosamine(anhydrous)N-Acetylmuramyl-tripeptide | periplasm | - | k141_12_43 | -
AGM3PApp: N-Acetyl-D-glucosamine(anhydrous)N-Acetylmuramyl-tripeptide amidase (periplasm) | N-Acetyl-D-glucosamine(anhydrous)N-Acetylmuramyl-tripeptide + H2O -> L-alanine-D-glutamate-meso-2,6-diaminoheptanedioate + N-Acetyl-D-glucosamine(anhydrous)N-Acetylmuramic acid | periplasm | - | k141_38_4 | -
AGM3Pt2pp: GlcNAc-anhMurNAc tripeptide transport in via proton symport (periplasm) | N-Acetyl-D-glucosamine(anhydrous)N-Acetylmuramyl-tripeptide [periplasm] + H+ [periplasm] -> N-Acetyl-D-glucosamine(anhydrous)N-Acetylmuramyl-tripeptide [cytosol] + H+ [cytosol] | several | - | k141_98_119 | -
AGM3PA: N-Acetyl-D-glucosamine(anhydrous)N-Acetylmuramyl-tripeptide amidase | N-Acetyl-D-glucosamine(anhydrous)N-Acetylmuramyl-tripeptide + H2O -> L-alanine-D-glutamate-meso-2,6-diaminoheptanedioate + N-Acetyl-D-glucosamine(anhydrous)N-Acetylmuramic acid | cytosol | - | k141_38_4 | -
UM3PL: UDP-N-acetylmuramate:L-alanyl-gamma-D-glutamyl-meso-diaminopimelate ligase | L-alanine-D-glutamate-meso-2,6-diaminoheptanedioate + ATP + UDP-N-acetylmuramate -> ADP + H+ + Phosphate + UDP-N-acetylmuramoyl-L-alanyl-D-gamma-glutamyl-meso-2,6-diaminopimelate | cytosol | - | k141_51_29 | -
AGM3PH: N-Acetyl-D-glucosamine(anhydrous)N-Acetylmuramyl-tripeptide beta -1,4-N-acetylglucosaminidase | N-Acetyl-D-glucosamine(anhydrous)N-Acetylmuramyl-tripeptide + H2O -> N-Acetyl-D-glucosamine + 1,6-anhydrous-N-Acetylmuramyl-tripeptide | cytosol | - | k141_110_18 or k141_133_114 | -
AM3PA: Anhydrous-N-Acetylmuramyl-tripeptide amidase | 1,6-anhydrous-N-Acetylmuramyl-tripeptide + H2O -> L-alanine-D-glutamate-meso-2,6-diaminoheptanedioate + 1,6-anhydrous-N-Acetylmuramate | cytosol | - | k141_38_4 | -
AGM4Pt2pp: GlcNAc-anhMurNAc tetrapeptide transport in via proton symport (periplasm) | N-Acetyl-D-glucosamine(anhydrous)N-Acetylmuramyl-tetrapeptide [periplasm] + H+ [periplasm] -> N-Acetyl-D-glucosamine(anhydrous)N-Acetylmuramyl-tetrapeptide [cytosol] + H+ [cytosol] | several | - | k141_98_119 | -
AGM4PA: N-Acetyl-D-glucosamine(anhydrous)N-Acetylmuramyl-tetrapeptide amidase | N-Acetyl-D-glucosamine(anhydrous)N-Acetylmuramyl-tetrapeptide + H2O -> L-alanine-D-glutamate-meso-2,6-diaminoheptanedioate-D-alanine + N-Acetyl-D-glucosamine(anhydrous)N-Acetylmuramic acid | cytosol | - | k141_38_4 | -
4PCP: Tetrapeptide L,D-carboxypeptidase | L-alanine-D-glutamate-meso-2,6-diaminoheptanedioate-D-alanine + H2O -> L-alanine-D-glutamate-meso-2,6-diaminoheptanedioate + D-Alanine | cytosol | - | k141_22_36 | -
UM4PL: UDP-N-acetylmuramate:L-alanyl-gamma-D-glutamyl-meso-diaminopimelate-D-alanine ligase | L-alanine-D-glutamate-meso-2,6-diaminoheptanedioate-D-alanine + ATP + UDP-N-acetylmuramate -> ADP + H+ + Phosphate + UDP-N-acetylmuramoyl-L-alanyl-D-gamma-glutamyl-meso-2,6-diaminopimelate-D-alanine | cytosol | - | k141_51_29 | -
UM4PCP: UDP-N-acetylmuramoyl-L-alanyl-D-gamma-glutamyl-meso-2,6-diaminopimelate-D-alanine L,D-carboxypeptidase | H2O + UDP-N-acetylmuramoyl-L-alanyl-D-gamma-glutamyl-meso-2,6-diaminopimelate-D-alanine -> D-Alanine + UDP-N-acetylmuramoyl-L-alanyl-D-gamma-glutamyl-meso-2,6-diaminopimelate | cytosol | - | k141_22_36 | -
AGM4PCP: N-Acetyl-D-glucosamine(anhydrous)N-Acetylmuramyl-tetrapeptide L,D-carboxypeptidase | N-Acetyl-D-glucosamine(anhydrous)N-Acetylmuramyl-tetrapeptide + H2O -> D-Alanine + N-Acetyl-D-glucosamine(anhydrous)N-Acetylmuramyl-tripeptide | cytosol | - | k141_22_36 | -
AGM4PH: N-Acetyl-D-glucosamine(anhydrous)N-Acetylmuramyl-tetrapeptide beta -1,4-N-acetylglucosaminidase | N-Acetyl-D-glucosamine(anhydrous)N-Acetylmuramyl-tetrapeptide + H2O -> N-Acetyl-D-glucosamine + 1,6-anhydrous-N-Acetylmuramyl-tetrapeptide | cytosol | - | k141_110_18 or k141_133_114 | -
AM4PA: Anhydrous-N-Acetylmuramyl-tetrapeptide amidase | 1,6-anhydrous-N-Acetylmuramyl-tetrapeptide + H2O -> L-alanine-D-glutamate-meso-2,6-diaminoheptanedioate-D-alanine + 1,6-anhydrous-N-Acetylmuramate | cytosol | - | k141_38_4 | -
AM4PCP: Anhydrous-N-Acetylmuramyl-tetrapeptide L,D-carboxypeptidase | 1,6-anhydrous-N-Acetylmuramyl-tetrapeptide + H2O -> D-Alanine + 1,6-anhydrous-N-Acetylmuramyl-tripeptide | cytosol | - | k141_22_36 | -
MDDEP1pp: Murein D,D-endopeptidase (murein4px4p) (periplasm) | H2O + Two disacharide linked murein units, tetrapeptide corsslinked tetrapeptide (A2pm->D-ala) (middle of chain) -> Two linked disacharide tetrapeptide murein units (uncrosslinked, middle of chain) | periplasm | - | k141_12_43 or k141_70_70 or k141_72_73 | -
MLTGY1pp: Murein lytic transglycosylase (murein4p4p) (periplasm) | Two linked disacharide tetrapeptide murein units (uncrosslinked, middle of chain) -> 2 N-Acetyl-D-glucosamine(anhydrous)N-Acetylmuramyl-tetrapeptide | periplasm | - | k141_118_41 or k141_70_67 or k141_79_81 | -
MLDEP1pp: Murein L,D-endopeptidase (murein3px3p) (periplasm) | H2O + Two disacharide linked murein units, tripeptide crosslinked tripeptide (A2pm->A2pm) (middle of chain) -> Two linked disacharide tripeptide murein units (uncrosslinked, middle of chain) | periplasm | - | k141_56_12 or k141_70_70 or k141_98_51 | -
MLTGY3pp: Murein lytic transglycosylase (murein3p3p) (periplasm) | Two linked disacharide tripeptide murein units (uncrosslinked, middle of chain) -> 2 N-Acetyl-D-glucosamine(anhydrous)N-Acetylmuramyl-tripeptide | periplasm | - | k141_118_41 or k141_70_67 or k141_79_81 | -
MLDEP2pp: Murein L,D-endopeptidase (murein5px3p) (periplasm) | H2O + Two disacharide linked murein units, pentapeptide corsslinked tripeptide (A2pm->A2pm) (middle of chain) -> Two linked disacharide pentapeptide and tripeptide murein units (uncrosslinked, middle of chain) | periplasm | - | k141_56_12 or k141_70_70 or k141_98_51 | -
MLTGY2pp: Murein lytic transglycosylase (murein4p3p) (periplasm) | Two linked disacharide tetrapeptide and tripeptide murein units (uncrosslinked, middle of chain) -> N-Acetyl-D-glucosamine(anhydrous)N-Acetylmuramyl-tripeptide + N-Acetyl-D-glucosamine(anhydrous)N-Acetylmuramyl-tetrapeptide | periplasm | - | k141_118_41 or k141_70_67 or k141_79_81 | -

Genes: k141_22_36, k141_12_43, k141_38_4, k141_110_18, k141_133_114, k141_98_119, k141_125_39, k141_17_41, k141_70_50, k141_70_70, k141_72_73, k141_56_12, k141_98_51, k141_118_41, k141_70_67, k141_79_81, k141_51_29